One subsystem of AGORA2 Clostridium botulinum F str Langeland, a genome-scale metabolic model of Clostridium botulinum F str Langeland, version 2.01: 18 reactions and 2 genes.

1. Chorismate pyruvate lyase, EC 4.1.3.40
   chorismate -> 4-hydroxybenzoate + Pyruvate  (cytosol)
   MetaNetX MNXR1161

2. Hydroxybenzoate octaprenyltransferase, EC 2.5.1.39
   4-hydroxybenzoate + all-trans-Octaprenyl diphosphate -> 3-Octaprenyl-4-hydroxybenzoate + Diphosphate  (cytosol)
   MetaNetX MNXR55621

3. Octaprenyl-hydroxybenzoate decarboxylase, EC 4.1.1.-
   3-Octaprenyl-4-hydroxybenzoate + H+ -> 2-Octaprenylphenol + CO2  (cytosol)
   Genes: WP_011988045.1
   MetaNetX MNXR3978

4. 2-Octaprenylphenol hydroxylase (anaerobic)
   2-Octaprenylphenol + 2 ATP + 3 H2O + NAD+ -> 2-Octaprenyl-6-hydroxyphenol + 2 ADP + 3 H+ + NADH + 2 phosphate  (cytosol)
   MetaNetX MNXR3981

5. 2-octaprenyl-6-hydroxyphenol methylase, EC 2.1.1.222, 2.1.1.64
   2-Octaprenyl-6-hydroxyphenol + S-Adenosyl-L-methionine -> 2-Octaprenyl-6-methoxyphenol + S-Adenosyl-L-homocysteine + H+  (cytosol)
   MetaNetX MNXR3953

6. 2-octaprenyl-6-methoxyphenol hydroxylase (anaerobic), EC 1.14.13.-
   2-Octaprenyl-6-methoxyphenol + 2 ATP + 3 H2O + NAD+ -> 2-Octaprenyl-6-methoxy-1,4-benzoquinol + 2 ADP + 3 H+ + NADH + 2 phosphate  (cytosol)

7. 2-Octaprenyl-6-methoxy-benzoquinol methylase, EC 2.1.1.201
   2-Octaprenyl-6-methoxy-1,4-benzoquinol + S-Adenosyl-L-methionine -> 2-Octaprenyl-3-methyl-6-methoxy- 1,4-benzoquinol + S-Adenosyl-L-homocysteine + H+  (cytosol)
   MetaNetX MNXR69584

8. 2-Octaprenyl-3-methyl-6-methoxy-1,4-benzoquinol hydroxylase (anaerobic), EC 1.14.13.-
   2-Octaprenyl-3-methyl-6-methoxy- 1,4-benzoquinol + 2 ATP + 3 H2O + NAD+ -> 2-Octaprenyl-3-methyl-5-hydroxy-6-methoxy-1,4-benzoquinol + 2 ADP + 3 H+ + NADH + 2 phosphate  (cytosol)
   MetaNetX MNXR69587

9. 3-Dimethylubiquinonol 3-methyltransferase, EC 2.1.1.64
   2-Octaprenyl-3-methyl-5-hydroxy-6-methoxy-1,4-benzoquinol + S-Adenosyl-L-methionine -> S-Adenosyl-L-homocysteine + H+ + Ubiquinol-8  (cytosol)
   MetaNetX MNXR1632

10. S-adenosylmethione:2-demthylmenaquinone methyltransferase (menaquinone 7), reversed, EC 2.1.1.163
   S-Adenosyl-L-homocysteine + H+ + Menaquinone 7 -> 2-Demethylmenaquinone 7 + S-Adenosyl-L-methionine  (cytosol)
   MetaNetX MNXR81103

11. 1,4-dihydroxy-2-naphthoate polyprenyltransferase, EC 2.5.1.74
   2-Demethylmenaquinone 7 + CO2 + NADH + Diphosphate -> 1,4-Dihydroxy-2-naphthoate + all-trans-Heptaprenyl diphosphate + NAD+  (cytosol)
   MetaNetX MNXR79883

12. 1,4-dihydroxy-2-naphthoate octaprenyltransferase, EC 2.5.1.74
   1,4-Dihydroxy-2-naphthoate + H+ + all-trans-Octaprenyl diphosphate -> 2-Demethylmenaquinol 8 + CO2 + Diphosphate  (cytosol)
   MetaNetX MNXR55224

13. S-adenosylmethione:2-demthylmenaquinone methyltransferase (menaquinone 8)
   2-Demethylmenaquinone 8 + S-Adenosyl-L-methionine <-> S-Adenosyl-L-homocysteine + H+ + Menaquinone 8  (cytosol)
   Genes: 441772.13.767.peg
   MetaNetX MNXR68360

14. 2 succinyl 6 hydroxy 2 4 cyclohexadiene 1 carboxylate synthase, EC 4.2.99.20, 2.2.1.9
   2-Oxoglutarate + H+ + Isochorismate <-> 2-Succinyl-6-hydroxy-2,4-cyclohexadiene-1-carboxylate + CO2 + Pyruvate  (cytosol)
   MetaNetX MNXR27537

15. O-succinylbenzoate-CoA synthase, EC 4.2.1.-
   2-Succinyl-6-hydroxy-2,4-cyclohexadiene-1-carboxylate -> H2O + o-Succinylbenzoate  (cytosol)
   MetaNetX MNXR4945

16. o-succinylbenzoate-CoA ligase, EC 6.2.1.26
   ATP + CoA + o-Succinylbenzoate -> AMP + Diphosphate + O-Succinylbenzoyl-CoA  (cytosol)
   MetaNetX MNXR4944

17. naphthoate synthase, EC 4.1.3.36
   O-Succinylbenzoyl-CoA -> CoA + 1,4-Dihydroxy-2-naphthoate  (cytosol)
   MetaNetX MNXR3857

18. isochorismate synthase, EC 5.4.99.6
   chorismate <-> Isochorismate  (cytosol)
   MetaNetX MNXR3070

Subsystem: Ubiquinone and other terpenoid-quinone biosynthesis